Biosynthesis of secondary metabolites - Pseudoxanthomonas sp. JC1303
KEGG pathway psjc01110
Organism: Pseudoxanthomonas sp. JC1303
Projected from a reference pathway through KEGG orthologs, so not all of it need apply to this organism.
Only part of this genome's gene assignments is listed here.
Class: Pathway map

Reactions:
- D-erythro-1-(Imidazol-4-yl)glycerol 3-phosphate <=> 3-(Imidazol-4-yl)-2-oxopropyl phosphate. D-erythro-1-(Imidazol-4-yl)glycerol 3-phosphate <=> 3-(Imidazol-4-yl)-2-oxopropyl phosphate + H2O (R03457, EC 4.2.1.19). Catalysed by imidazoleglycerol-phosphate dehydratase / histidinol-phosphatase: hisB (ACORQU_19435).
- 3-(Imidazol-4-yl)-2-oxopropyl phosphate <=> L-Histidinol phosphate. L-Histidinol phosphate + 2-Oxoglutarate <=> 3-(Imidazol-4-yl)-2-oxopropyl phosphate + L-Glutamate (R03243, EC 2.6.1.9). Catalysed by histidinol-phosphate aminotransferase: hisC (ACORQU_19440).
- L-Histidinol phosphate <=> L-Histidinol. L-Histidinol phosphate + H2O <=> L-Histidinol + Orthophosphate (R03013, EC 3.1.3.15). Catalysed by imidazoleglycerol-phosphate dehydratase / histidinol-phosphatase: hisB.
- L-Glutamate <=> L-Glutamyl-tRNA(Glu). tRNA(Glu) + L-Glutamate + ATP <=> L-Glutamyl-tRNA(Glu) + Diphosphate + AMP (R05578, EC 6.1.1.17). Catalysed by glutamyl-tRNA synthetase: gltX (ACORQU_12970).
- L-Glutamyl-tRNA(Glu) <=> (S)-4-Amino-5-oxopentanoate. L-Glutamyl-tRNA(Glu) + NADPH + H+ <=> (S)-4-Amino-5-oxopentanoate + tRNA(Glu) + NADP+ (R04109, EC 1.2.1.70). Catalysed by glutamyl-tRNA reductase: hemA (ACORQU_12520).
- Glycine <=> Ammonia. Glycine + Tetrahydrofolate + NAD+ <=> 5,10-Methylenetetrahydrofolate + Ammonia + CO2 + NADH + H+ (R01221, EC 1.4.1.27). Catalysed by dihydrolipoyl dehydrogenase: lpdA (ACORQU_04465), lpdA (ACORQU_16800); glycine cleavage system T protein (aminomethyltransferase): gcvT (ACORQU_13265).
- GTP <=> 2,5-Diamino-6-(5-phospho-D-ribosylamino)pyrimidin-4(3H)-one. GTP + 4 H2O <=> Formate + 2,5-Diamino-6-(5-phospho-D-ribosylamino)pyrimidin-4(3H)-one + 2 Orthophosphate (R00425, EC 3.5.4.25). Catalysed by 3,4-dihydroxy 2-butanone 4-phosphate synthase / GTP cyclohydrolase II: ribB (ACORQU_11245).
- D-Ribulose 5-phosphate <=> L-3,4-Dihydroxybutan-2-one 4-phosphate. D-Ribulose 5-phosphate <=> L-3,4-Dihydroxybutan-2-one 4-phosphate + Formate (R07281, EC 4.1.99.12). Catalysed by 3,4-dihydroxy 2-butanone 4-phosphate synthase / GTP cyclohydrolase II: ribB.
- L-Methionine <=> S-Adenosyl-L-methionine. Orthophosphate + Diphosphate + S-Adenosyl-L-methionine <=> ATP + L-Methionine + H2O (R00177, EC 2.5.1.6). Catalysed by S-adenosylmethionine synthetase: metK (ACORQU_13185).
- L-Aspartate <=> 4-Phospho-L-aspartate. ATP + L-Aspartate <=> ADP + 4-Phospho-L-aspartate (R00480, EC 2.7.2.4). Catalysed by bifunctional aspartokinase / homoserine dehydrogenase 1: thrA (ACORQU_14520).
- (2S,4S)-4-Hydroxy-2,3,4,5-tetrahydrodipicolinate <=> 2,3,4,5-Tetrahydrodipicolinate. 2,3,4,5-Tetrahydrodipicolinate + NAD+ + H2O <=> (2S,4S)-4-Hydroxy-2,3,4,5-tetrahydrodipicolinate + NADH + H+ (R04198, EC 1.17.1.8). Catalysed by 4-hydroxy-tetrahydrodipicolinate reductase: dapB (ACORQU_18490).
- (2S,4S)-4-Hydroxy-2,3,4,5-tetrahydrodipicolinate <=> 2,3,4,5-Tetrahydrodipicolinate. 2,3,4,5-Tetrahydrodipicolinate + NADP+ + H2O <=> (2S,4S)-4-Hydroxy-2,3,4,5-tetrahydrodipicolinate + NADPH + H+ (R04199, EC 1.17.1.8). Catalysed by 4-hydroxy-tetrahydrodipicolinate reductase: dapB.
- 2-Dehydro-3-deoxy-D-arabino-heptonate 7-phosphate <=> 3-Dehydroquinate. 2-Dehydro-3-deoxy-D-arabino-heptonate 7-phosphate <=> 3-Dehydroquinate + Orthophosphate (R03083, EC 4.2.3.4). Catalysed by 3-dehydroquinate synthase: aroB (ACORQU_02435).
- L-Aspartate 4-semialdehyde <=> L-Homoserine. L-Homoserine + NAD+ <=> L-Aspartate 4-semialdehyde + NADH + H+ (R01773, EC 1.1.1.3). Catalysed by bifunctional aspartokinase / homoserine dehydrogenase 1: thrA.
- L-Aspartate 4-semialdehyde <=> L-Homoserine. L-Homoserine + NADP+ <=> L-Aspartate 4-semialdehyde + NADPH + H+ (R01775, EC 1.1.1.3). Catalysed by bifunctional aspartokinase / homoserine dehydrogenase 1: thrA.
- Phenylpyruvate <=> L-Phenylalanine. L-Phenylalanine + 2-Oxoglutarate <=> Phenylpyruvate + L-Glutamate (R00694, EC 2.6.1.9). Catalysed by histidinol-phosphate aminotransferase: hisC.
- Pyruvate <=> Phosphoenolpyruvate. ATP + Pyruvate <=> ADP + Phosphoenolpyruvate (R00200, EC 2.7.1.40). Catalysed by pyruvate kinase: pyk (ACORQU_02115).
- Pyruvate <=> Acetyl-CoA. Pyruvate + CoA + NAD+ <=> Acetyl-CoA + CO2 + NADH + H+ (R00209, EC 1.2.1.104). Catalysed by dihydrolipoyl dehydrogenase: lpdA.
- L-Tyrosine <=> 3-(4-Hydroxyphenyl)pyruvate. L-Tyrosine + 2-Oxoglutarate <=> 3-(4-Hydroxyphenyl)pyruvate + L-Glutamate (R00734, EC 2.6.1.9). Catalysed by histidinol-phosphate aminotransferase: hisC.
- Menaquinone <=> Menaquinol. Menaquinone + H+ + NADH <=> Menaquinol + NAD+ (R02964, EC 1.6.5.2). Catalysed by NAD(P)H dehydrogenase (quinone): wrbA (ACORQU_12455).
- Phylloquinol <=> Phylloquinone. Phylloquinone + NADH + H+ <=> Phylloquinol + NAD+ (R03816, EC 1.6.5.2). Catalysed by NAD(P)H dehydrogenase (quinone): wrbA.
- 2-Oxoglutarate <=> Succinyl-CoA. 2-Oxoglutarate + CoA + NAD+ <=> Succinyl-CoA + CO2 + NADH + H+ (R08549, EC 1.2.1.105). Catalysed by dihydrolipoyl dehydrogenase: lpdA.
- 2-Phospho-D-glycerate <=> 3-Phospho-D-glycerate (R01518, EC 5.4.2.11). Catalysed by 2,3-bisphosphoglycerate-dependent phosphoglycerate mutase: gpmA (ACORQU_16225).
- L-Proline <=> (S)-1-Pyrroline-5-carboxylate. L-Proline + Quinone <=> (S)-1-Pyrroline-5-carboxylate + Hydroquinone (R01253, EC 1.5.5.2). Catalysed by RHH-type transcriptional regulator, proline utilization regulon repressor / proline dehydrogenase / delta 1-pyrroline-5-carboxylate dehydrogenase: putA (ACORQU_05875).
- sn-Glycerol 3-phosphate <=> 1-Acyl-sn-glycerol 3-phosphate. sn-Glycerol 3-phosphate + Acyl-CoA <=> 1-Acyl-sn-glycerol 3-phosphate + CoA (R00851, EC 2.3.1.15). Catalysed by glycerol-3-phosphate O-acyltransferase: plsB (ACORQU_08885).
- D-Glyceraldehyde 3-phosphate <=> Glycerone phosphate (R01015, EC 5.3.1.1). Catalysed by triosephosphate isomerase (TIM): tpiA (ACORQU_00535).
- 2-Oxoadipate <=> Glutaryl-CoA. 2-Oxoadipate + CoA + NAD+ <=> Glutaryl-CoA + CO2 + NADH + H+ (R01933, EC 1.2.1.-). Catalysed by dihydrolipoyl dehydrogenase: lpdA.
- 6-Phospho-D-gluconate <=> D-Ribulose 5-phosphate. 6-Phospho-D-gluconate + NADP+ <=> D-Ribulose 5-phosphate + CO2 + NADPH + H+ (R01528, EC 1.1.1.44). Catalysed by 6-phosphogluconate dehydrogenase: gndA (ACORQU_03330).
- 6-Phospho-D-gluconate <=> D-Ribulose 5-phosphate. 6-Phospho-D-gluconate + NAD+ <=> D-Ribulose 5-phosphate + CO2 + NADH + H+ (R10221, EC 1.1.1.343). Catalysed by 6-phosphogluconate dehydrogenase: gndA.
- Succinate <=> Succinyl-CoA. ATP + Succinate + CoA <=> ADP + Orthophosphate + Succinyl-CoA (R00405, EC 6.2.1.5). Catalysed by succinyl-CoA synthetase alpha subunit: sucD (ACORQU_02070); succinyl-CoA synthetase beta subunit: sucC (ACORQU_02075).
- Sulfate <=> Adenylyl sulfate. ATP + Sulfate <=> Diphosphate + Adenylyl sulfate (R00529, EC 2.7.7.4). Catalysed by sulfate adenylyltransferase subunit 2: cysD (ACORQU_11855).
- 5'-Phosphoribosyl-N-formylglycinamide <=> 2-(Formamido)-N1-(5'-phosphoribosyl)acetamidine. ATP + 5'-Phosphoribosyl-N-formylglycinamide + L-Glutamine + H2O <=> ADP + Orthophosphate + 2-(Formamido)-N1-(5'-phosphoribosyl)acetamidine + L-Glutamate (R04463, EC 6.3.5.3). Catalysed by phosphoribosylformylglycinamidine synthase: purL (ACORQU_11105).
- 2-(Formamido)-N1-(5'-phosphoribosyl)acetamidine <=> Aminoimidazole ribotide. ATP + 2-(Formamido)-N1-(5'-phosphoribosyl)acetamidine <=> ADP + Orthophosphate + Aminoimidazole ribotide (R04208, EC 6.3.3.1). Catalysed by phosphoribosylformylglycinamidine cyclo-ligase: purM (ACORQU_14795).
- (S)-3-Methyl-2-oxopentanoic acid + Enzyme N6-(lipoyl)lysine <=> [Dihydrolipoyllysine-residue (2-methylpropanoyl)transferase] S-(2-methylbutanoyl)dihydrolipoyllysine + CO2 (R04225, EC 1.2.4.4). Catalysed by 2-oxoisovalerate dehydrogenase E1 component subunit alpha: pdhA (ACORQU_10530).
- Enzyme N6-(dihydrolipoyl)lysine + NAD+ <=> Enzyme N6-(lipoyl)lysine + NADH + H+ (R07618, EC 1.8.1.4). Catalysed by dihydrolipoyl dehydrogenase: lpdA.
